Geraniol degradation in Escherichia coli KTE148
Subsystem of AGORA2 Escherichia coli KTE148, a genome-scale metabolic model of Escherichia coli KTE148, version 2.01. It holds 4 reactions and 11 genes.

1. geranyl-diphosphate diphosphate-lyase [(3R)-linalool-forming]
   Geranyl diphosphate + Water <=> (3R)-Linalool + Diphosphate  (cytosol)
   Genes: WP_001295939.1 or WK7_RS19390

2. geranial:NAD+ oxidoreductase
   Water + Nicotinamide adenine dinucleotide + trans-Citral <=> Geranic acid + 2 proton + Nicotinamide adenine dinucleotide - reduced  (cytosol)
   Genes: WP_001289165.1 or WP_000799949.1 or WK7_RS06750

3. 3-hydroxy-5-methylhex-4-enoyl-CoA:NAD+ oxidoreductase
   3-Hydroxy-5-methylhex-4-enoyl-CoA + Nicotinamide adenine dinucleotide <=> 5-Methyl-3-oxo-4-hexenoyl-CoA + proton + Nicotinamide adenine dinucleotide - reduced  (cytosol)
   Genes: WK7_RS04560 or WK7_RS11925

4. 3-hydroxy-3-(4-methylpent-3-en-1-yl)glutaryl-CoA acetate-lyase
   3-Hydroxy-3-(4-methylpent-3-en-1-yl)glutaryl-CoA <=> 7-Methyl-3-oxo-6-octenoyl-CoA + Acetate  (cytosol)
   Genes: WP_000224714.1 or WK7_RS07775 or WK7_RS16945 or WP_001149834.1

Genes: WP_001295939.1, WK7_RS19390, WP_001289165.1, WP_000799949.1, WK7_RS06750, WK7_RS04560, WK7_RS11925, WP_000224714.1, WK7_RS07775, WK7_RS16945, WP_001149834.1